Phosphonate and phosphinate metabolism in Lactiplantibacillus plantarum
Subsystem of Lactobacillus plantarum strain DietG20.2.2_EE (Tjmoutinho/Lactobacillus), a genome-scale metabolic model of Lactiplantibacillus plantarum. It holds 3 reactions and 3 genes.
The model file names no subsystems; reactions are grouped by the subsystem or pathway that their identifiers have in BiGG, VMH, KEGG or MetaCyc, so a group may be only a fragment of its pathway.

1. CTP:ethanolamine-phosphate cytidylyltransferase (rxn02961_c), EC 2.7.7.14
   CTP + Ciliatine <=> PPi + H+ + CMPciliatine  (cytosol)
   Genes: 1590_._615_._peg_._538

2. (2-Aminoethyl)phosphonate:pyruvate aminotransferase (rxn02900_c), EC 2.6.1.37
   Pyruvate + Ciliatine <=> L-Alanine + Phosphonoacetaldehyde  (cytosol)
   Genes: 1590_._615_._peg_._2795

3. 2-Phosphonoacetaldehyde phosphonohydrolase (rxn00537_c), EC 3.11.1.1
   H2O + Phosphonoacetaldehyde => Phosphate + H+ + Acetaldehyde  (cytosol)
   Genes: 1590_._615_._peg_._2794

Genes: 1590_._615_._peg_._538, 1590_._615_._peg_._2794, 1590_._615_._peg_._2795